2702.424 (emmamglass/bacterialvaginosis_interactions): Phenylalanine metabolism
Organism: Gardnerella vaginalis
8 reactions and 9 genes.
The model file names no subsystems; reactions are grouped by the subsystem or pathway that their identifiers have in BiGG, VMH, KEGG or MetaCyc, so a group may be only a fragment of its pathway.
The model names genes by KEGG entries, such as gva:HMPREF0424_0254. These are probably homologs, not this organism's own genes.

1. Acetaldehyde Dehydrogenase (Acetylating), EC 1.2.1.10
   NAD + Acetaldehyde + CoA ⇌ NADH + Acetyl-CoA + H+  (cytosol)
   Genes: gva:HMPREF0424_0254

2. 2-phenylacetamide amidohydrolase, EC 3.5.1.4
   2-Phenylacetamide + H2O + H+ ⇌ NH3 + PACT  (cytosol)
   Genes: vei:Veis_0353 or lagg:B0E33_10030

3. Phenylacetate-Coa Ligase, EC 6.2.1.30
   PACT + ATP + CoA → AMP + Phenylacetyl-CoA + PPi + 2 H+  (cytosol)
   Genes: dwd:DSCW_47150 or dba:Dbac_1405

4. Phenylacetaldehyde:NAD+ oxidoreductase, EC 1.2.1.39, 1.2.1.5
   H2O + NAD + alpha-Tolualdehyde ⇌ NADH + H+ + PACT  (cytosol)

5. Phenylpyruvate keto-enol-isomerase, EC 5.3.2.1
   Phenylpyruvate ⇌ enol-Phenylpyruvate  (cytosol)
   Genes: tee:Tel_09965

6. Phenylalanine Transaminase, EC 2.6.1.1, 2.6.1.5, 2.6.1.57
   L-Glutamate + Phenylpyruvate ⇌ 2-Oxoglutarate + L-Phenylalanine  (cytosol)
   Genes: gva:HMPREF0424_1220 or gva:HMPREF0424_0235

7. trans-Cinnamate,NADH:oxygen oxidoreductase (2,3-hydroxylating), EC 1.14.12.19
   (E)-Cinnamate + NADH + O2 + H+ → cis-3-(3-Carboxyethenyl)-3,5-cyclohexadiene-1,2-diol + NAD  (cytosol)
   Genes: soh:D1869_14870

8. 3-phenylpropanoate,NADH:oxygen oxidoreductase (2,3-hydroxylating), EC 1.14.12.19
   Phenylpropanoate + NADH + O2 + H+ → cis-3-(3-carboxyethyl)-3,5-cyclohexadiene-1,2-diol + NAD  (cytosol)
   Genes: soh:D1869_14870

Genes: gva:HMPREF0424_0254, dwd:DSCW_47150, dba:Dbac_1405, vei:Veis_0353, lagg:B0E33_10030, tee:Tel_09965, gva:HMPREF0424_1220, gva:HMPREF0424_0235, soh:D1869_14870